Amino sugar and nucleotide sugar metabolism - Streptomyces sp. Go40/10
KEGG pathway stgo00520
Organism: Streptomyces sp. Go40/10 (Prokaryotes > Bacteria > Actinomycetota > Streptomyces)
Genes are placed on KEGG's reference pathway by orthology. The organism may not use every step.
Class: Metabolism > Glycan biosynthesis and metabolism

UDP-MurNAc biosynthesis, Fru-6P => UDP-MurNAc (module M00995, complete in this genome)
(1) D-Fructose 6-phosphate => D-Glucosamine 6-phosphate. L-Glutamine + D-Fructose 6-phosphate <=> L-Glutamate + D-Glucosamine 6-phosphate (R00768, EC 2.6.1.16). Catalysed by glutamine---fructose-6-phosphate transaminase (isomerizing): glmS (KBP30_17305), glmS (KBP30_25535).
(2) D-Glucosamine 6-phosphate <=> alpha-D-Glucosamine 1-phosphate. alpha-D-Glucosamine 1-phosphate <=> D-Glucosamine 6-phosphate (R02060, EC 5.4.2.10). Catalysed by phosphoglucosamine mutase: glmM (KBP30_17320).
(3) alpha-D-Glucosamine 1-phosphate => N-Acetyl-alpha-D-glucosamine 1-phosphate. Acetyl-CoA + alpha-D-Glucosamine 1-phosphate <=> CoA + N-Acetyl-alpha-D-glucosamine 1-phosphate (R05332, EC 2.3.1.157). Catalysed by bifunctional UDP-N-acetylglucosamine pyrophosphorylase / glucosamine-1-phosphate N-acetyltransferase: glmU (KBP30_23970).
(4) N-Acetyl-alpha-D-glucosamine 1-phosphate => UDP-N-acetyl-alpha-D-glucosamine. UTP + N-Acetyl-alpha-D-glucosamine 1-phosphate <=> Diphosphate + UDP-N-acetyl-alpha-D-glucosamine (R00416, EC 2.7.7.23). Catalysed by bifunctional UDP-N-acetylglucosamine pyrophosphorylase / glucosamine-1-phosphate N-acetyltransferase: glmU.
(5) UDP-N-acetyl-alpha-D-glucosamine => UDP-N-acetyl-3-(1-carboxyvinyl)-D-glucosamine. Phosphoenolpyruvate + UDP-N-acetyl-alpha-D-glucosamine <=> UDP-N-acetyl-3-(1-carboxyvinyl)-D-glucosamine + Orthophosphate (R00660, EC 2.5.1.7). Catalysed by UDP-N-acetylglucosamine 1-carboxyvinyltransferase: KBP30_11120, murA (KBP30_24855).
(6) UDP-N-acetyl-3-(1-carboxyvinyl)-D-glucosamine => UDP-N-acetylmuramate. UDP-N-acetylmuramate + NAD+ <=> UDP-N-acetyl-3-(1-carboxyvinyl)-D-glucosamine + NADH + H+ (R03191, EC 1.3.1.98). Catalysed by UDP-N-acetylmuramate dehydrogenase: KBP30_17635. Alternatively: UDP-N-acetylmuramate + NADP+ <=> UDP-N-acetyl-3-(1-carboxyvinyl)-D-glucosamine + NADPH + H+ (R03192, EC 1.3.1.98). Catalysed by UDP-N-acetylmuramate dehydrogenase: KBP30_17635.

UDP-Glc biosynthesis, Glc => UDP-Glc (module M00549, complete in this genome)
(1) alpha-D-Glucose => alpha-D-Glucose 6-phosphate. ATP + alpha-D-Glucose <=> ADP + alpha-D-Glucose 6-phosphate (R01786, EC 2.7.1.2). Catalysed by glucokinase: KBP30_09760, KBP30_22590, KBP30_29080, KBP30_35030. Alternatively: Polyphosphate + alpha-D-Glucose <=> Polyphosphate + alpha-D-Glucose 6-phosphate (R02189, EC 2.7.1.63). Catalysed by polyphosphate glucokinase: KBP30_15865.
(2) alpha-D-Glucose 6-phosphate <=> D-Glucose 1-phosphate. D-Glucose 1-phosphate <=> alpha-D-Glucose 6-phosphate (R00959, EC 5.4.2.2). Catalysed by phosphoglucomutase: pgm (KBP30_04275).
(3) D-Glucose 1-phosphate <=> UDP-glucose. UTP + D-Glucose 1-phosphate <=> Diphosphate + UDP-glucose (R00289, EC 2.7.7.9). Catalysed by UTP--glucose-1-phosphate uridylyltransferase: galU (KBP30_23685).

GDP-Man biosynthesis, Fru-6P => GDP-Man (module M01000, complete in this genome)
(1) D-Fructose 6-phosphate <=> D-Mannose 6-phosphate. D-Mannose 6-phosphate <=> D-Fructose 6-phosphate (R00772, EC 5.3.1.8). Catalysed by mannose-6-phosphate isomerase: KBP30_04040, manA (KBP30_24500).
(2) D-Mannose 6-phosphate <=> D-Mannose 1-phosphate (R01818, EC 5.4.2.8). Catalysed by phosphomannomutase: KBP30_16455, KBP30_24485; mannose-1-phosphate guanylyltransferase / phosphomannomutase: KBP30_33445.
(3) D-Mannose 1-phosphate <=> GDP-mannose. GTP + D-Mannose 1-phosphate <=> Diphosphate + GDP-mannose (R00885, EC 2.7.7.13). Catalysed by mannose-1-phosphate guanylyltransferase: KBP30_24435; mannose-1-phosphate guanylyltransferase / phosphomannomutase: KBP30_33445.

UDP-Gal biosynthesis, Gal => UDP-Gal (module M00554, complete in this genome)
(1) alpha-D-Galactose => alpha-D-Galactose 1-phosphate. ATP + alpha-D-Galactose <=> ADP + alpha-D-Galactose 1-phosphate (R01092, EC 2.7.1.6). Catalysed by galactokinase: galK (KBP30_23910).
(2) alpha-D-Galactose 1-phosphate <=> UDP-alpha-D-galactose. UDP-glucose + alpha-D-Galactose 1-phosphate <=> D-Glucose 1-phosphate + UDP-alpha-D-galactose (R00955, EC 2.7.7.12). Catalysed by UDPglucose--hexose-1-phosphate uridylyltransferase: galT (KBP30_23900).

Further reactions
  1,6-Anhydro-N-acetyl-beta-muramate => N-Acetylmuramic acid 6-phosphate. ATP + 1,6-Anhydro-N-acetyl-beta-muramate + H2O <=> ADP + N-Acetylmuramic acid 6-phosphate (R12755, EC 2.7.1.170). Catalysed by anhydro-N-acetylmuramic acid kinase: KBP30_38410.
  UDP-glucose => UDP-glucuronate. UDP-glucose + H2O + 2 NAD+ <=> UDP-glucuronate + 2 NADH + 2 H+ (R00286, EC 1.1.1.22). Catalysed by UDPglucose 6-dehydrogenase: KBP30_03360, KBP30_24375.
  UDP-glucose <=> UDP-alpha-D-galactose (R00291, EC 5.1.3.2). Catalysed by UDP-glucose 4-epimerase: galE (KBP30_07610), KBP30_18530, galE (KBP30_23905), galE (KBP30_24675).
  D-Glucosamine 6-phosphate => D-Fructose 6-phosphate. D-Glucosamine 6-phosphate + H2O <=> D-Fructose 6-phosphate + Ammonia (R00765, EC 3.5.99.6). Catalysed by glucosamine-6-phosphate deaminase: nagB (KBP30_15050).
  Chitin => N-Acetyl-D-glucosamine. Chitin + H2O <=> N-Acetyl-D-glucosamine + Chitin (R01206, EC 3.2.1.14). Catalysed by chitinase: KBP30_04875, KBP30_14090, KBP30_33140, KBP30_40580.
  N-Acetyl-D-glucosamine 6-phosphate => D-Glucosamine 6-phosphate. N-Acetyl-D-glucosamine 6-phosphate + H2O <=> D-Glucosamine 6-phosphate + Acetate (R02059, EC 3.5.1.25). Catalysed by N-acetylglucosamine-6-phosphate deacetylase: nagA (KBP30_22585).
  N-Acetyl-D-glucosamine => N-Acetyl-D-glucosamine 6-phosphate. Protein N(pi)-phospho-L-histidine + N-Acetyl-D-glucosamine <=> Protein histidine + N-Acetyl-D-glucosamine 6-phosphate (R05199, EC 2.7.1.193). Catalysed by sugar PTS system EIIA component: KBP30_33420; N-acetylglucosamine PTS system EIICBA or EIICB component: KBP30_25060, KBP30_25065.
  D-Glucosaminide => D-Glucosamine. D-Glucosamine + D-Glucosaminide <=> D-Glucosaminide + H2O (R01966, EC 3.2.1.165). Catalysed by exo-1,4-beta-D-glucosaminidase: KBP30_37080.
  Chitin => Chitobiose. Chitin + H2O <=> Chitobiose + Chitin (R02334, EC 3.2.1.14). Catalysed by chitinase: KBP30_04875, KBP30_14090, KBP30_33140, KBP30_40580.
  Chitobiose => N-Acetyl-D-glucosamine. Chitobiose + H2O <=> 2 N-Acetyl-D-glucosamine (R00022, EC 3.2.1.52). Catalysed by beta-N-acetylhexosaminidase: KBP30_11180, KBP30_25715; hexosaminidase: KBP30_16720, KBP30_24870, KBP30_25555.
  N-Acetylmuramic acid 6-phosphate <=> N-Acetyl-D-glucosamine 6-phosphate. (R)-Lactate + N-Acetyl-D-glucosamine 6-phosphate <=> N-Acetylmuramic acid 6-phosphate + H2O (R08555, EC 4.2.1.126). Catalysed by N-acetylmuramic acid 6-phosphate etherase: murQ (KBP30_22660).
  N-Acetylmuramate => N-Acetylmuramic acid 6-phosphate. N-Acetylmuramate + Protein N(pi)-phospho-L-histidine <=> N-Acetylmuramic acid 6-phosphate + Protein histidine (R08559, EC 2.7.1.192). Catalysed by sugar PTS system EIIA component: KBP30_33420.
  alpha-D-Glucose 6-phosphate <=> beta-D-Fructose 6-phosphate (R02740, EC 5.3.1.9). Catalysed by glucose-6-phosphate isomerase: pgi (KBP30_07965), pgi (KBP30_30135).
  alpha-D-Glucose 6-phosphate <=> D-Fructose 6-phosphate (R13199, EC 5.3.1.9). Catalysed by glucose-6-phosphate isomerase: pgi.
  D-Glucose 1-phosphate <=> ADP-glucose. ATP + D-Glucose 1-phosphate <=> Diphosphate + ADP-glucose (R00948, EC 2.7.7.27). Catalysed by glucose-1-phosphate adenylyltransferase: glgC (KBP30_06560).
  D-Glucose 1-phosphate <=> CDP-glucose. CTP + D-Glucose 1-phosphate <=> Diphosphate + CDP-glucose (R00956, EC 2.7.7.33). Catalysed by glucose-1-phosphate cytidylyltransferase: KBP30_35915.
  D-Glucose 1-phosphate => dTDP-glucose. dTTP + D-Glucose 1-phosphate <=> Diphosphate + dTDP-glucose (R02328, EC 2.7.7.24). Catalysed by glucose-1-phosphate thymidylyltransferase: KBP30_02850.
  1,4-beta-D-Xylan => D-Xylose. D-Xylose + 1,4-beta-D-Xylan <=> 1,4-beta-D-Xylan + H2O (R01433, EC 3.2.1.37). Catalysed by xylan 1,4-beta-xylosidase: KBP30_03210.
  Arabinan => L-Arabinose. Arabinan + H2O <=> Arabinan + L-Arabinose (R01762, EC 3.2.1.55). Catalysed by alpha-L-arabinofuranosidase: KBP30_27390; arabinoxylan arabinofuranohydrolase: KBP30_35860; non-reducing end alpha-L-arabinofuranosidase: KBP30_09110, KBP30_09125, KBP30_27955.
  GDP-mannose => GDP-D-mannuronate. GDP-mannose + H2O + 2 NAD+ <=> GDP-D-mannuronate + 2 NADH + 2 H+ (R00880, EC 1.1.1.132). Catalysed by GDP-mannose 6-dehydrogenase: KBP30_35970.
  D-Fructose => D-Fructose 6-phosphate. ATP + D-Fructose <=> ADP + D-Fructose 6-phosphate (R00760, EC 2.7.1.4). Catalysed by fructokinase: KBP30_30060.
  D-Glucose => alpha-D-Glucose 6-phosphate. Protein N(pi)-phospho-L-histidine + D-Glucose <=> Protein histidine + alpha-D-Glucose 6-phosphate (R02738, EC 2.7.1.199). Catalysed by sugar PTS system EIIA component: KBP30_33420.

Compounds on the reference map, across all species
UDP-glucose; D-Glucose; UDP-N-acetyl-alpha-D-glucosamine; UDP-alpha-D-galactose; D-Fructose 6-phosphate; D-Fructose; GDP-mannose; D-Glucose 1-phosphate; N-Acetyl-D-glucosamine; D-Mannose; UDP-glucuronate; D-Xylose; UDP-D-xylose; D-Glucuronate; UDP-N-acetyl-D-galactosamine; D-Arabinose; L-Arabinose; alpha-D-Glucose; D-Mannose 6-phosphate; GDP-L-fucose; D-Glucosamine; D-Galacturonate; D-Glucosamine 6-phosphate; N-Acetyl-D-glucosamine 6-phosphate; GDP-glucose; alpha-D-Galactose 1-phosphate; Chitin; ADP-glucose; CDP-glucose; UDP-D-galacturonate; D-Mannose 1-phosphate; N-Acetyl-D-mannosamine; alpha-D-Glucose 6-phosphate; Pectin; Chitosan; dTDP-glucose; UDP-L-arabinose; GDP-D-mannuronate; alpha-D-Galactose; L-Fucose; UDP-N-acetylmuramate; N-Acetyl-D-galactosamine; UDP-N-acetyl-D-mannosamine; UDP-apiose; Chitobiose; D-Galactosamine; GDP-L-galactose; 1,4-beta-D-Xylan; Arabinan; N-Acetylmuramate; L-Fucose 1-phosphate; UDP-alpha-D-galactofuranose; alpha-D-Xylose 1-phosphate; beta-L-Arabinose 1-phosphate; 1-Phospho-alpha-D-galacturonate; N-Acetyl-D-mannosamine 6-phosphate; N-Acetyl-alpha-D-glucosamine 1-phosphate; UDP-N-acetyl-3-(1-carboxyvinyl)-D-glucosamine; D-Glucuronate 1-phosphate; D-Glucosaminide; alpha-D-Glucosamine 1-phosphate; N-Acetyl-D-galactosamine 6-phosphate; D-Galactosamine 6-phosphate; UDP-6-sulfoquinovose; GDP-L-gulose; alpha-D-Arabinopyranose 1-phosphate; N-Acetylmuramic acid 6-phosphate; GDP-D-arabinopyranose; N-Acetyl-alpha-D-galactosamine 1-phosphate; UDP-L-arabinofuranose; 1,6-Anhydro-N-acetyl-beta-muramate; N-Acetylmuramic acid alpha-1-phosphate; alpha-D-Galactosamine 1-phosphate

Modules complete in this genome
  UDP-Glc biosynthesis, Glc => UDP-Glc (M00549)
  UDP-Gal biosynthesis, Gal => UDP-Gal (M00554)
  UDP-GlcNAc biosynthesis, prokaryotes, Fru-6P => UDP-GlcNAc (M00909)
  UDP-MurNAc biosynthesis, Fru-6P => UDP-MurNAc (M00995)
  GDP-Man biosynthesis, Fru-6P => GDP-Man (M01000)

Related pathways
  Glycolysis / Gluconeogenesis; Pentose and glucuronate interconversions; Fructose and mannose metabolism; Galactose metabolism; Ascorbate and aldarate metabolism; Starch and sucrose metabolism; Streptomycin biosynthesis; Polyketide sugar unit biosynthesis; Acarbose and validamycin biosynthesis; Biosynthesis of various nucleotide sugars; Peptidoglycan biosynthesis
